# Protein processing in endoplasmic reticulum - Halobacterium salinarum NRC-34001
KEGG pathway hanr04141
Organism: Halobacterium salinarum NRC-34001 (Prokaryotes > Archaea > Methanobacteriota > Halobacterium)
The steps and any description are KEGG's general ones. This genome's genes are matched to them by orthology.
Class: Genetic Information Processing > Folding, sorting and degradation

## Genes
LJ422_01600: protein translocase SEC61 complex subunit gamma [K07342]
LJ422_00020: hypothetical protein [K07151; EC 2.4.99.18]
LJ422_05990: CDC48 family AAA ATPase [K13525]
LJ422_06730: CDC48 family AAA ATPase [K13525]
LJ422_00445: Hsp20/alpha crystallin family protein [K13993]
LJ422_07265: Hsp20/alpha crystallin family protein [K13993]
LJ422_10915: Hsp20/alpha crystallin family protein [K13993]
LJ422_02290: translation initiation factor IF-2 subunit alpha [K03237]
